pyridoxal 5'-phosphate salvage I in an organism or community that the file does not name
Subsystem of L_lactis_3A (DriesClose/Validation-PaRMMoSaHN), a genome-scale metabolic model of an organism or community that the file does not name. It holds 3 reactions and 1 gene.

1. ATP:pyridoxal 5'-phosphotransferase (rxn00124_c0), EC 2.7.1.35
   ATP + Pyridoxal => H+ + ADP + Pyridoxal phosphate  (cytosol)
   Genes: EABAIN_02400

2. ATP:pyridoxine 5'-phosphotransferase (rxn01396_c0), EC 2.7.1.35
   ATP + Pyridoxol => H+ + ADP + Pyridoxine phosphate  (cytosol)
   Genes: EABAIN_02400

3. ATP:pyridoxal 5'-phosphotransferase (rxn01807_c0), EC 2.7.1.35
   ATP + PM => H+ + ADP + Pyridoxamine phosphate  (cytosol)
   Genes: EABAIN_02400